Path2Models BMID000000141628: Reactions with no subsystem (part 4 of 4)
Organism: Corynebacterium diphtheriae (strain HC01)
618 reactions and 305 genes.

- H2O + a peptide <=> an L-amino acid + a peptide in the intracellular. MNXR61739_i (EC 3.4.11.1, 3.4.11.14, 3.4.11.16, 3.4.11.9, 3.4.16.5, 3.4.17.1, 3.4.17.18, 3.4.17.19), encoded by MetaCyc_GHQ6_1212_MONOMER or MetaCyc_GHQ6_1610_MONOMER or MetaCyc_GHQ6_1774_MONOMER.
- L-proline + a peptide <=> a L-prolyl peptide + H2O in the intracellular. MNXR61747_i (EC 3.4.11.5), encoded by MetaCyc_GHQ6_1721_MONOMER.
- H2O + oligopeptide <=> a peptide + dipeptide in the intracellular. MNXR61756_i (EC 3.4.14.2, 3.4.14.4, 3.4.15.1, 3.4.15.4, 3.4.15.5), encoded by MetaCyc_GHQ6_1704_MONOMER.
- H2O + a peptide with a leader sequence <=> a leader sequence + a peptide in the intracellular. MNXR61786_i (EC 3.4.21.89), encoded by MetaCyc_GHQ6_1498_MONOMER.
- 2 H2O + acetaldehyde <=> hydrogen peroxide + ethanol in the intracellular. MNXR1047_i (EC 1.11.1.6), encoded by MetaCyc_GHQ6_246_MONOMER.
- H2O + 2 an oxidized pseudoazurin + dinitrogen oxide <=> 2 H(+) + a reduced pseudoazurin + 2 nitric oxide in the intracellular. MNXR22275_i (EC 1.7.9.-), encoded by MetaCyc_GHQ6_2198_MONOMER.
- L-canavanine + fumarate(2-) <=> canavaninosuccinate in the intracellular. MNXR22505_i (EC 4.3.2.1), encoded by MetaCyc_GHQ6_1132_MONOMER.
- pyruvate + hydroxylamine <=> H2O + pyruvate oxime in the intracellular. MNXR22557_i, no gene assigned.
- pyruvate + N-acetyl-alpha-D-mannosamine <=> N-acetylneuraminate in the intracellular. MNXR61854_i (EC 4.1.3.3), encoded by MetaCyc_GHQ6_1447_MONOMER.
- H2O + a trans-2-enoyl-CoA <=> a (3R)-3-hydroxyacyl-CoA in the intracellular. MNXR22911_i (EC 4.2.1.119), encoded by MetaCyc_GHQ6_738_MONOMER or MetaCyc_GHQ6_821_MONOMER.
- a cis-2-enoyl-CoA + H2O <=> a (3R)-3-hydroxyacyl-CoA in the intracellular. MNXR22956_i (EC 4.2.1.17), encoded by MetaCyc_GHQ6_738_MONOMER or MetaCyc_GHQ6_821_MONOMER.
- a cis-3-enoyl-CoA <=> a trans-2-enoyl-CoA in the intracellular. MNXR20332_i (EC 5.3.3.8), no gene assigned.
- CoA + acetoacetyl-CoA <=> 2 acetyl-CoA(4-) in the intracellular. MNXR61851_i (EC 2.3.1.9), no gene assigned.
- CoA + 1-O-acetylmaltose <=> acetyl-CoA(4-) + beta-maltose in the intracellular. MNXR37180_i (EC 2.3.1.79), encoded by MetaCyc_GHQ6_135_MONOMER.
- starch + H2O <=> glucose + beta-maltose in the intracellular. MNXR61672_i (EC 3.2.1.1), encoded by MetaCyc_GHQ6_1000_MONOMER.
- starch + H2O <=> D-glucopyranose + linear maltodextrin + beta-maltose in the intracellular. MNXR62565_i (EC 3.2.1.-), encoded by MetaCyc_GHQ6_1000_MONOMER.
- alpha,alpha-trehalose + linear maltodextrin <=> a maltooligosyl-trehalose in the intracellular. MNXR61690_i (EC 3.2.1.141), encoded by MetaCyc_GHQ6_1000_MONOMER.
- linear maltodextrin <=> a maltooligosyl-trehalose in the intracellular. MNXR61837_i (EC 5.4.99.15), no gene assigned.
- H2O + glycogen <=> linear maltodextrin in the intracellular. MNXR63227_i (EC 3.2.1.68), encoded by MetaCyc_GHQ6_1546_MONOMER.
- linear maltodextrin + alpha-D-glucose <=> linear maltodextrin + beta-maltose in the intracellular. MNXR62566_i (EC 2.4.1.25), encoded by MetaCyc_GHQ6_1701_MONOMER.
- H2O + alpha-maltotriose <=> beta-maltose + alpha-D-glucose in the intracellular. MNXR39720_i (EC 3.2.1.20), encoded by MetaCyc_GHQ6_489_MONOMER.
- beta-D-glucose + alpha-maltoheptaose <=> alpha-maltohexaose + beta-maltose in the intracellular. MNXR39733_i, encoded by MetaCyc_GHQ6_1701_MONOMER.
- beta-D-glucose + alpha-maltotetraose <=> alpha-maltotriose + beta-maltose in the intracellular. MNXR39730_i (EC 2.4.1.25), encoded by MetaCyc_GHQ6_1701_MONOMER.
- alpha-maltotriose + alpha-D-glucose 1-phosphate(2-) <=> alpha-maltotetraose + phosphate in the intracellular. MNXR39737_i (EC 2.4.1.1), no gene assigned.
- H2O + limit dextrin <=> alpha-maltotetraose + a debranched limit dextrin in the intracellular. MNXR63884_i (EC 3.2.1.33), encoded by MetaCyc_GHQ6_1546_MONOMER.
- alpha-D-glucose 1-phosphate(2-) <=> a debranched limit dextrin + phosphate in the intracellular. MNXR37839_i (EC 2.4.1.1), no gene assigned.
- beta-D-glucose + a debranched limit dextrin <=> a limit dextrin with short branches + H2O in the intracellular. MNXR19762_i (EC 3.2.1.33), no gene assigned.
- limit dextrin <=> a limit dextrin with short branches in the intracellular. MNXR63669_i (EC 2.4.1.25), encoded by MetaCyc_GHQ6_1701_MONOMER.
- alpha-maltotriose + glucan <=> D-glucopyranose + glucan in the intracellular. MNXR62592_i (EC 2.4.1.25), encoded by MetaCyc_GHQ6_1701_MONOMER.
- H2O + alpha-D-glucose <=> alpha-maltohexaose + alpha-D-glucose in the intracellular. MNXR61734_i (EC 3.2.1.1, 3.2.1.98), encoded by MetaCyc_GHQ6_1000_MONOMER.
- H2O + alpha-D-glucose <=> alpha-maltopentaose + alpha-D-glucose in the intracellular. MNXR61869_i (EC 3.2.1.1), encoded by MetaCyc_GHQ6_1000_MONOMER.
- ADP + alpha-D-glucose <=> ADP-D-glucose + alpha-D-glucose in the intracellular. MNXR61972_i (EC 2.4.1.21), encoded by MetaCyc_GHQ6_923_MONOMER.
- alpha-D-glucose <=> glycogen in the intracellular. MNXR61970_i (EC 2.4.1.18), encoded by MetaCyc_GHQ6_999_MONOMER.
- limit dextrin + alpha-D-glucose 1-phosphate(2-) <=> glycogen + phosphate in the intracellular. MNXR61973_i (EC 2.4.1.1), no gene assigned.
- a long-linear glucan + alpha-D-glucose <=> a short glucan in the intracellular. MNXR22483_i (EC 2.4.1.25), encoded by MetaCyc_GHQ6_1701_MONOMER.
- H2O + a long-linear glucan <=> a short glucan in the intracellular. MNXR22480_i (EC 3.2.1.1), encoded by MetaCyc_GHQ6_1000_MONOMER.
- H(+) + alpha,alpha-trehalose 6-phosphate(2-) + ADP <=> alpha-D-glucose 6-phosphate(2-) + ADP-D-glucose in the intracellular. MNXR22870_i (EC 2.4.1.-), encoded by MetaCyc_GHQ6_1917_MONOMER.
- H(+) + alpha-D-glucose 6-phosphate(2-) + GDP-D-glucose <=> H(+) + GDP(2-) + alpha,alpha-trehalose 6-phosphate(2-) in the intracellular. MNXR61575_i (EC 2.4.1.36), encoded by MetaCyc_GHQ6_1917_MONOMER.
- adenosylcobinamide + GTP <=> adenosylcobinamide phosphate(1-) + GDP(2-) + H(+) in the intracellular. RXN-14063, encoded by MetaCyc_GHQ6_1606_MONOMER.
- H(+) + guanosine 3',5'-bis(diphosphate) + AMP <=> ATP + GDP(2-) in the intracellular. MNXR55552_i (EC 2.7.6.5), encoded by MetaCyc_GHQ6_1326_MONOMER.
- H(+) + 2-O-(alpha-D-glucopyranosyl)-3-O-phospho-D-glycerate + GDP-alpha-D-mannose <=> H(+) + GDP(2-) + 2-[2-O-(α-D-mannopyranosyl)-α-D-glucopyranosyl]-3-phospho-D-glycerate in the intracellular. MNXR62520_i (EC 2.4.1.270), no gene assigned.
- H2O + 2-[2-O-(α-D-mannopyranosyl)-α-D-glucopyranosyl]-3-phospho-D-glycerate <=> 2-[2-O-(α-D-mannopyranosyl)-α-D-glucopyranosyl]-D-glycerate + phosphate in the intracellular. MNXR37496_i (EC 3.1.3.-), no gene assigned.
- H2O + dGDP + an oxidized NrdH glutaredoxin-like protein <=> GDP(2-) + a reduced NrdH glutaredoxin-like protein in the intracellular. MNXR63988_i (EC 1.17.4.-), no gene assigned.
- CDP + an oxidized NrdH glutaredoxin-like protein <=> H2O + dCDP + a reduced NrdH glutaredoxin-like protein in the intracellular. MNXR62119_i (EC 1.17.4.-), no gene assigned.
- UDP + a reduced NrdH glutaredoxin-like protein <=> H2O + dUDP + an oxidized NrdH glutaredoxin-like protein in the intracellular. MNXR63986_i (EC 1.17.4.-), no gene assigned.
- H2O + dADP + an oxidized NrdH glutaredoxin-like protein <=> ADP + a reduced NrdH glutaredoxin-like protein in the intracellular. MNXR63987_i (EC 1.17.4.-), no gene assigned.
- L-cysteine zwitterion + a [ThiI sulfur-carrier protein]-L-cysteine <=> a [ThiI sulfur-carrier protein]-S-sulfanylcysteine + L-alanine zwitterion in the intracellular. MNXR49832_i (EC 2.8.1.7), encoded by MetaCyc_GHQ6_1007_MONOMER or MetaCyc_GHQ6_1254_MONOMER.
- a ThiI sulfur-carrier protein + AMP + a thiocarboxy-adenylated-[ThiS-Protein] <=> a [ThiI sulfur-carrier protein]-S-sulfanylcysteine + a carboxy-adenylated-[ThiS sulfur-carrier protein] in the intracellular. MNXR24016_i, no gene assigned.
- H(+) + L-cysteine zwitterion + a sulfur acceptor <=> L-alanine zwitterion + S-sulfanyl-[acceptor] in the intracellular. MNXR62633_i (EC 2.8.1.7), encoded by MetaCyc_GHQ6_1007_MONOMER or MetaCyc_GHQ6_1254_MONOMER.
- (5-hydroxyindol-3-yl)acetaldehyde + L-cysteine zwitterion <=> 5-hydroxyindole thiazolidine carboxylate + H2O in the intracellular. MNXR21031_i, no gene assigned.
- H(+) + HSO(3)(-) <=> HSO(3)(-) in the intracellular. MNXR23192_i, no gene assigned.
- H2O + dATP + an oxidized flavodoxin <=> ATP + a reduced flavodoxin in the intracellular. MNXR24365_i, no gene assigned.
- N-acetylmuramoyl-L-alanyl-D-isoglutaminyl-N-(β-D-asparatyl)-L-lysyl-D-alanine-diphosphoundecaprenyl-N-acetylglucosamine + NH4(+) <=> N-acetylmuramoyl-L-alanyl-D-isoglutaminyl-N-(β-D-asparaginyl)-L-lysyl-D-alanine-diphosphoundecaprenyl-N-acetylglucosamine + H2O in the intracellular. MNXR21402_i, no gene assigned.
- H(+) + a peptidoglycan dimer (tetrapeptide) + Undecaprenyl diphosphate <=> 2 N-acetylmuramoyl-L-alanyl-D-isoglutaminyl-N-(β-D-asparaginyl)-L-lysyl-D-alanine-diphosphoundecaprenyl-N-acetylglucosamine in the intracellular. MNXR62355_i (EC 2.4.1.129), no gene assigned.
- H(+) + N-acetylmuramoyl-L-alanyl-D-glutamyl-L-lysyl-D-alanine-diphosphoundecaprenyl-N-acetylglucosamine + NH4(+) <=> H(+) + N-acetylmuramoyl-L-alanyl-D-isoglutaminyl-L-lysyl-D-alanyl-diphosphoundecaprenyl-N-acetylglucosamine + H2O in the intracellular. MNXR21404_i, no gene assigned.
- H(+) + N-acetylmuramoyl-L-alanyl-D-isoglutaminyl-N-(β-D-asparatyl)-L-lysyl-D-alanine-diphosphoundecaprenyl-N-acetylglucosamine + ADP + phosphate <=> N-acetylmuramoyl-L-alanyl-D-isoglutaminyl-L-lysyl-D-alanyl-diphosphoundecaprenyl-N-acetylglucosamine + ATP + D-aspartate(1-) in the intracellular. MNXR21403_i (EC 6.3.1.12), no gene assigned.
- H(+) + an aminated amine donor + 3-[(1S)-cyclohex-3-en-1-yl)]-2-oxopropanoate <=> L-3-cyclohex-2'-enylalanine + a deaminated amine donor in the intracellular. MNXR62456_i (EC 2.6.1.-), no gene assigned.
- H(+) + an aminated amine donor + vanillin <=> vanillylamine + a deaminated amine donor in the intracellular. MNXR63637_i (EC 2.6.1.-), encoded by MetaCyc_GHQ6_185_MONOMER.
- ADP + phosphate + succinyl-CoA <=> CoA + succinate(2-) + ATP in the intracellular. MNXR64187_i (EC 6.2.1.5), no gene assigned.
- acetoacetate + succinyl-CoA <=> succinate(2-) + acetoacetyl-CoA in the intracellular. MNXR64155_i (EC 2.8.3.5), no gene assigned.
- acetoacetate + butanoyl-CoA <=> butyrate + acetoacetyl-CoA in the intracellular. MNXR61623_i (EC 2.8.3.9), no gene assigned.
- (6R)-5,10-methylenetetrahydrofolate + H2O <=> formaldehyde + (6S)-5,6,7,8-tetrahydrofolate in the intracellular. R09093, no gene assigned.
- 2 H2O + formaldehyde <=> methanol + hydrogen peroxide in the intracellular. methanol:hydrogen-peroxide oxidoreductase (EC 1.11.1.21, 1.11.1.6, 1.11.1.7), encoded by CDHC01_0234.
- (6S)-5,6,7,8-tetrahydrofolate + N-formylmethionyl-tRNA(fMet) <=> 10-formyltetrahydrofolate(2-) + L-methionyl-tRNA(fMet) in the intracellular. MNXR62026_i (EC 2.1.2.9), encoded by MetaCyc_GHQ6_1284_MONOMER.
- 2 a biotinylated [BCCP monomer] <=> a biotinylated [BCCP dimer] in the intracellular. MNXR22800_i, no gene assigned.
- (R)-methylmalonyl-CoA <=> succinyl-CoA in the intracellular. MNXR62033_i (EC 5.4.99.2), encoded by MetaCyc_GHQ6_1235_MONOMER or MetaCyc_GHQ6_1236_MONOMER.
- CoA + O-succinyl-L-homoserinate(1-) <=> L-homoserine zwitterion + succinyl-CoA in the intracellular. MNXR61980_i (EC 2.3.1.46), no gene assigned.
- H2O + arsenite(1-) + an oxidized glutaredoxin <=> a reduced glutaredoxin + arsenate(2-) in the intracellular. MNXR24028_i (EC 1.20.4.1), encoded by MetaCyc_GHQ6_897_MONOMER.
- purine ribonucleoside + arsenate(2-) <=> ribose-1-arsenate + purine nucleobase in the intracellular. MNXR37677_i (EC 2.4.2.1), encoded by MetaCyc_GHQ6_236_MONOMER.
- a purine 2'-deoxyribonucleoside: + phosphate <=> purine nucleobase + 2-deoxy-alpha-D-ribose 1-phosphate(2-) in the intracellular. RXN-14029, encoded by MetaCyc_GHQ6_236_MONOMER.
- purine ribonucleoside + phosphate <=> alpha-D-ribose 1-phosphate(2-) + purine nucleobase in the intracellular. MNXR37237_i (EC 2.4.2.1), encoded by MetaCyc_GHQ6_236_MONOMER.
- uracil + an AP(apurinic or apyrimidinic) site created by glycosylic bond cleavage <=> a DNA with uracil in the intracellular. MNXR24137_i (EC 3.2.2.27), encoded by MetaCyc_GHQ6_1073_MONOMER.
- 5'-deoxy-5'-fluoroadenosine + phosphate <=> 5-fluoro-5-deoxy-D-ribose-1-phosphate + adenine in the intracellular. MNXR21687_i (EC 2.4.2.1), encoded by MetaCyc_GHQ6_236_MONOMER.
- isocitrate(3-) <=> citrate in the intracellular. citrate hydroxymutase (EC 4.2.1.3), encoded by CDHC01_1212.
- (2S)-2-isopropylmalate(2-) <=> (2R,3S)-3-isopropylmalate(2-) in the intracellular. 3-isopropylmalate dehydratase (EC 4.2.1.33), encoded by CDHC01_1038 or CDHC01_1039 or MetaCyc_GHQ6_1066_MONOMER or MetaCyc_GHQ6_1067_MONOMER.
- cleaved repressor LexA <=> repressor LexA in the intracellular. MNXR19906_i (EC 3.4.21.88), encoded by MetaCyc_GHQ6_1410_MONOMER.
- H(+) + GMP(3-) + adenosylcobalamin 5'-phosphate <=> adenosylcobinamide-GDP + alpha-ribazole 5'-phosphate(2-) in the intracellular. MNXR11325_i (EC 2.7.8.26), encoded by MetaCyc_GHQ6_1608_MONOMER.
- H2O + 5-chloro-4-hydroxy-2-oxopentanoate <=> 5-chloro-5-deoxy-D-ribonate in the intracellular. MNXR21669_i (EC 4.2.1.-), encoded by MetaCyc_GHQ6_1031_MONOMER.
- H(+) + 5-chloro-5-deoxy-D-ribonate <=> 5-chloro-5-deoxy-D-ribono-γ-lactone + H2O in the intracellular. MNXR21666_i, no gene assigned.
- glycolaldehyde + 2-amino-6-(hydroxymethyl)-7,8-dihydropteridin-4-ol <=> 7,8-dihydromonapterin in the intracellular. MNXR62226_i (EC 4.1.2.25), encoded by MetaCyc_GHQ6_1950_MONOMER.
- a (R)-3-hydroxylignoceroyl-[acp] <=> a trans-tetracos-2-enoyl-[acp] + H2O in the intracellular. MNXR24544_i (EC 2.3.1.-), no gene assigned.
- starch + H2O <=> a large-branched glucan in the intracellular. MNXR22478_i (EC 3.2.1.1), encoded by MetaCyc_GHQ6_1000_MONOMER.
- a (R)-3-hydroxyarachidoyl-[acp] <=> a trans-eicos-2-enoyl-[acp] + H2O in the intracellular. MNXR24494_i (EC 2.3.1.-), no gene assigned.
- (S)-methylmalonyl-CoA <=> (R)-methylmalonyl-CoA in the intracellular. MNXR62032_i (EC 5.1.99.1), encoded by MetaCyc_GHQ6_990_MONOMER.
- H2O + 3-trans,5-cis-tetradecadienoyl-CoA <=> H(+) + CoA + 3-trans,5-cis-tetradecadienoate in the intracellular. MNXR63918_i (EC 3.1.2.-), encoded by MetaCyc_GHQ6_1338_MONOMER.
- DNA combined with exogenous DNA to form a recombinational junction <=> resolution of recombinational junction formation of two intact strands in the intracellular. MNXR19655_i (EC 3.1.22.4), encoded by MetaCyc_GHQ6_1335_MONOMER.
- H(+) + alpha-D-galactose 1-phosphate(2-) + ADP <=> ATP + alpha-D-galactose in the intracellular. MNXR20373_i (EC 2.7.1.6), encoded by MetaCyc_GHQ6_948_MONOMER.
- beta-D-galactose <=> alpha-D-galactose in the intracellular. MNXR8754_i (EC 5.1.3.3, 5.1.3.-), encoded by MetaCyc_GHQ6_944_MONOMER.
- aldehydo-D-xylose <=> D-xylulose in the intracellular. MNXR32942_i (EC 5.3.1.5), no gene assigned.
- H(+) + D-xylulose 5-phosphate(2-) + ADP <=> ATP + D-xylulose in the intracellular. MNXR5372_i (EC 2.7.1.17), encoded by MetaCyc_GHQ6_1723_MONOMER.
- peptidylproline (ω = 180) <=> peptidylproline (ω = 0) in the intracellular. MNXR49336_i (EC 5.2.1.8), encoded by MetaCyc_GHQ6_28_MONOMER or MetaCyc_GHQ6_735_MONOMER or MetaCyc_GHQ6_1322_MONOMER.
- H(+) + 2-O-(alpha-D-glucopyranosyl)-3-O-phospho-D-glycerate + UDP <=> 3-phospho-D-glycerate + UDP-D-glucose(2-) in the intracellular. MNXR58968_i (EC 2.4.1.-, 2.4.1.266), encoded by MetaCyc_GHQ6_917_MONOMER.
- H(+) + 2-O-(alpha-D-glucopyranosyl)-3-O-phospho-D-glycerate + ribonucleoside diphosphate <=> 3-phospho-D-glycerate + an NDP-α-D-glucose in the intracellular. MNXR36657_i (EC 2.4.1.266), encoded by MetaCyc_GHQ6_917_MONOMER.
- a glucosylated glycogenin + UDP <=> a glucosylated glycogenin + UDP-D-glucose(2-) in the intracellular. MNXR63367_i (EC 2.4.1.11), encoded by MetaCyc_GHQ6_923_MONOMER.
- ditrans,octacis-undecaprenyl phosphate + UDP-N-acetylmuramoyl-L-alanyl-γ-D-glutamyl-L-lysyl-D-alanine <=> N-acetylmuramoyl-L-alanyl-γ-D-glutamyl-L-lysyl- D-alanyl-diphosphoundecaprenol + UMP(2-) in the intracellular. MNXR37391_i (EC 2.7.8.13), encoded by MetaCyc_GHQ6_1575_MONOMER.
- H(+) + N-acetylmuramoyl-L-alanyl-D-glutamyl-L-lysyl-D-alanine-diphosphoundecaprenyl-N-acetylglucosamine + UDP <=> N-acetylmuramoyl-L-alanyl-γ-D-glutamyl-L-lysyl- D-alanyl-diphosphoundecaprenol + UDP-N-acetyl-alpha-D-glucosamine(2-) in the intracellular. MNXR62354_i (EC 2.4.1.227), encoded by MetaCyc_GHQ6_1572_MONOMER.
- H(+) + N-acetylglucosamine--N-acetylmuramyl-(pentapeptide) pyrophosphoryl-decaprenol + UDP <=> N-acetylmuramoyl-pentapeptide-diphospho-decaprenol + UDP-N-acetyl-alpha-D-glucosamine(2-) in the intracellular. MNXR62270_i (EC 2.4.1.227), encoded by MetaCyc_GHQ6_1572_MONOMER.
- UDP-N-acetylmuramoyl-L-alanyl-D-glutamyl-6-carboxy-L-lysyl-D-alanyl-D-alanine + trans,octacis-decaprenyl phosphate <=> N-acetylmuramoyl-pentapeptide-diphospho-decaprenol + UMP(2-) in the intracellular. MNXR62269_i (EC 2.7.8.-), encoded by MetaCyc_GHQ6_1575_MONOMER.
- UDP-N-acetylmuramoyl-L-alanyl-gamma-D-glutamyl-L-lysyl-D-alanyl-D-alanine(3-) + ditrans,octacis-undecaprenyl phosphate <=> undecaprenyldiphosphonato-N-acetylmuramoyl-L-alanyl-D-gamma-glutamyl-L-lysyl-D-alanyl-D-alanine + UMP(2-) in the intracellular. MNXR36198_i (EC 2.7.8.13), encoded by MetaCyc_GHQ6_1575_MONOMER.
- H2O + Asn-tRNA(Asn) <=> 2 H(+) + L-asparagine zwitterion + tRNA(Asn) in the intracellular. MNXR62606_i (EC 3.1.1.29), encoded by MetaCyc_GHQ6_829_MONOMER or MetaCyc_GHQ6_831_MONOMER.
- H2O + N-substituted aminoacyl-tRNA <=> an N-substituted amino acid + polynucleotide in the intracellular. MNXR61873_i (EC 3.1.1.29), encoded by MetaCyc_GHQ6_829_MONOMER or MetaCyc_GHQ6_831_MONOMER.
- H2O + 4-coumaroyl-CoA <=> 3-(4-hydroxyphenyl)-3-hydroxy-propionyl-CoA in the intracellular. MNXR21330_i (EC 4.2.1.17), encoded by MetaCyc_GHQ6_738_MONOMER or MetaCyc_GHQ6_821_MONOMER.
- beta-D-glucose 1-phosphate(2-) <=> alpha-D-glucose 1-phosphate(2-) in the intracellular. MNXR37313_i, no gene assigned.
- H2O + 1D-myo-inositol 6-phosphate(2-) <=> myo-inositol + phosphate in the intracellular. MNXR58022_i (EC 3.1.3.25), encoded by MetaCyc_GHQ6_762_MONOMER or MetaCyc_GHQ6_1387_MONOMER or MetaCyc_GHQ6_1534_MONOMER.
- myo-inositol + phosphate <=> 1D-myo-inositol (5)-monophosphate + H2O in the intracellular. MNXR62244_i (EC 3.1.3.25), encoded by MetaCyc_GHQ6_762_MONOMER or MetaCyc_GHQ6_1387_MONOMER or MetaCyc_GHQ6_1534_MONOMER.
- H2O + myo-inositol monophosphate <=> myo-inositol + phosphate in the intracellular. MNXR37344_i (EC 3.1.3.25), encoded by MetaCyc_GHQ6_762_MONOMER or MetaCyc_GHQ6_1387_MONOMER or MetaCyc_GHQ6_1534_MONOMER.
- H2O + 1D-myo-inositol (2) monophosphate <=> myo-inositol + phosphate in the intracellular. MNXR63326_i, no gene assigned.
- H(+) + H2O + N-methylmyosmine <=> H(+) + pseudooxynicotine in the intracellular. MNXR62778_i, no gene assigned.
- H(+) + serine zwitterion + phosphate <=> H(+) + O-phosphonatooxyserine(2-) + H2O in the intracellular. MNXR56429_i (EC 3.1.3.3), encoded by MetaCyc_GHQ6_1818_MONOMER.
- 4 H(+) + Blue pigment <=> 2 6,3-dihydroxy-2-pyridinone in the intracellular. MNXR62773_i, no gene assigned.
- H2O + 6,3-dihydroxy-2-pyridinone <=> 2-oxoglutaramate in the intracellular. MNXR62775_i, no gene assigned.
- H(+) + 6,3-dihydroxy-2-pyridinone <=> 6,3-dihydroxy-2-pyridinone in the intracellular. MNXR62774_i, no gene assigned.
- ADP + single-stranded DNA + phosphate <=> a supercoiled duplex DNA + ATP in the intracellular. MNXR63871_i, encoded by MetaCyc_GHQ6_676_MONOMER or MetaCyc_GHQ6_720_MONOMER or MetaCyc_GHQ6_771_MONOMER or MetaCyc_GHQ6_949_MONOMER or MetaCyc_GHQ6_1075_MONOMER or MetaCyc_GHQ6_1114_MONOMER or MetaCyc_GHQ6_1201_MONOMER or MetaCyc_GHQ6_1402_MONOMER or MetaCyc_GHQ6_1814_MONOMER or MetaCyc_GHQ6_2237_MONOMER.
- a peptidoglycan dimer (meso-diaminopimelate containing) + 2 H2O <=> a peptidoglycan with D,D cross-links (meso-diaminopimelate containing) + 2 D-alanine zwitterion + Undecaprenyl diphosphate in the intracellular. MNXR62348_i (EC 3.4.16.4), encoded by MetaCyc_GHQ6_594_MONOMER.
- D-alanine zwitterion + UDP-N-acetylmuramoyl-L-alanyl-D-glutamyl-meso-2,6-diaminoheptanedioate-D-alanine(4-) <=> UDP-N-acetylmuramoyl-L-alanyl-D-glutamyl-6-carboxy-L-lysyl-D-alanyl-D-alanine + H2O in the intracellular. UDP-N-acetylmuramoyl-L-alanyl-D-glutamyl-6-carboxy-L-lysyl-D-alanyl-D-alanine carboxypeptidase (EC 3.4.17.8), encoded by MetaCyc_GHQ6_594_MONOMER.
- H(+) + a peptidoglycan with D,D cross-link (E. faecium) + 4 D-alanine zwitterion + Undecaprenyl diphosphate <=> 2 a peptidoglycan dimer (E. faeciums) + 3 H2O in the intracellular. MNXR62358_i (EC 3.4.16.4), encoded by MetaCyc_GHQ6_594_MONOMER.
- H(+) + a peptidoglycan with D,D cross-link (S. aureus) + 4 D-alanine zwitterion + Undecaprenyl diphosphate <=> 2 a peptidoglycan dimer (S. aureus) + 3 H2O in the intracellular. MNXR62278_i (EC 3.4.16.4), encoded by MetaCyc_GHQ6_594_MONOMER.
- D-alanine zwitterion + UDP-N-acetylmuramoyl-L-alanyl-γ-D-glutamyl-L-lysyl-D-alanine <=> UDP-N-acetylmuramoyl-L-alanyl-gamma-D-glutamyl-L-lysyl-D-alanyl-D-alanine(3-) + H2O in the intracellular. MNXR35070_i (EC 3.4.17.14), encoded by MetaCyc_GHQ6_594_MONOMER.
- H(+) + UDP-N-acetylmuramoyl-L-alanyl-gamma-D-glutamyl-L-lysyl-D-alanyl-D-alanine(3-) + ADP + phosphate <=> ATP + D-alanyl-D-alanine + UDP-N-acetylmuramoyl-L-alanyl-D-gamma-glutamyl-L-lysine(3-) in the intracellular. MNXR26369_i (EC 6.3.2.10), encoded by MetaCyc_GHQ6_1576_MONOMER.
- H(+) + a peptidoglycan tetramer with L,D cross-links (L-lys-D-Asn-L-Lys) + 4 D-alanine zwitterion + Undecaprenyl diphosphate <=> 2 a peptidoglycan dimer (tetrapeptide) + 3 H2O in the intracellular. MNXR62356_i (EC 3.4.16.-), no gene assigned.
- D-alanine zwitterion + a N-acetylglucosamine--N-acetylmuramyl-(tetrapeptide) pyrophosphoryl-undecaprenol <=> a lipid II + H2O in the intracellular. MNXR19851_i (EC 3.4.16.4), encoded by MetaCyc_GHQ6_594_MONOMER or MetaCyc_GHQ6_1958_MONOMER.
- 4 H2O + 2 a peptidoglycan dimer (mycobacteria) <=> H(+) + a peptidoglycan with D,D cross-links (mycobacteria) + 4 D-alanine zwitterion + ω, mono-trans,octa-cis-decaprenyl diphosphate in the intracellular. MNXR21182_i, encoded by MetaCyc_GHQ6_264_MONOMER.
- H(+) + ω, mono-trans,octa-cis-decaprenyl diphosphate + a peptidoglycan dimer (mycobacteria) <=> 2 N-acetylglucosamine--N-acetylmuramyl-(pentapeptide) pyrophosphoryl-decaprenol in the intracellular. MNXR21372_i (EC 2.4.1.-), encoded by MetaCyc_GHQ6_264_MONOMER.
- 4 H2O + 2 a peptidoglycan dimer (mycobacteria) <=> H(+) + a peptidoglycan with L,D cross-links (mycobacteria) + 4 D-alanine zwitterion + ω, mono-trans,octa-cis-decaprenyl diphosphate in the intracellular. MNXR21181_i, encoded by MetaCyc_GHQ6_1791_MONOMER.
- undecaprenyldiphosphonato-N-acetyl-(N-acetylglucosaminyl)muramoyl-L-alanyl-gamma-D-glutamyl-L-lysyl-D-alanyl-D-alanine + peptidoglycan <=> peptidoglycan + Undecaprenyl diphosphate in the intracellular. MNXR61525_i (EC 2.4.1.129), encoded by MetaCyc_GHQ6_2243_MONOMER.
- H(+) + a peptidoglycan dimer (meso-diaminopimelate containing) + Undecaprenyl diphosphate <=> 2 N-acetylmuramoyl-L-alanyl-D-glutamyl-meso-2,6-diaminopimelyl-D-alanyl-D-alanine-diphosphoundecaprenyl-N-acetylglucosamine in the intracellular. MNXR63920_i (EC 2.4.1.129), encoded by MetaCyc_GHQ6_1578_MONOMER.
- a cis-Δ3-decenoyl-[acp] <=> a trans-Δ2-decenoyl-[acp] in the intracellular. MNXR20037_i (EC 5.3.3.14), no gene assigned.
- H2O + adenosylcobalamin 5'-phosphate <=> adenosylcobalamin + phosphate in the intracellular. MNXR9339_i (EC 3.1.3.73), encoded by MetaCyc_GHQ6_1651_MONOMER.
- a (R)-3-hydroxycerotoyl-[acp] <=> a trans-hexacos-2-enoyl-[acp] + H2O in the intracellular. MNXR20822_i (EC 2.3.1.-), no gene assigned.
- H2O + a glycopeptide-D-mannosyl-N4-(N-acetyl-D-glucosaminyl)2-asparagine <=> a glycopeptide-D-mannosyl-N4-N-acetyl-D-glucosamine + N-acetyl-D-glucosamine-asparagine in the intracellular. MNXR61732_i (EC 3.2.1.96), encoded by MetaCyc_GHQ6_2136_MONOMER.
- (6R)-5,10-methenyltetrahydrofolate + ADP + phosphate <=> (6S)-5-formyltetrahydrofolate(2-) + ATP in the intracellular. MNXR2316_i (EC 6.3.3.2), no gene assigned.
- S-methyl-5-thio-D-ribulose 1-phosphate(2-) <=> 1-methylthio-xylulose 5-phosphate: C6H11O7PS in the intracellular. RXN-14006, no gene assigned.
- a 3'-terminal unsaturated sugar + a 5'-phosphopolynucleotide <=> a DNA containing abasic site in the intracellular. MNXR20028_i (EC 4.2.99.18), encoded by MetaCyc_GHQ6_271_MONOMER.
- an AP(apurinic or apyrimidinic) site created by glycosylic bond cleavage <=> a damaged DNA (purine or pyrimidine) in the intracellular. MNXR24139_i (EC 3.2.2.23), encoded by MetaCyc_GHQ6_1518_MONOMER.
- AMP + RNase II substrate with no poly-A tail <=> RNase II poly-A substrate mRNA in the intracellular. MNXR24324_i (EC 3.1.13.1), encoded by MetaCyc_GHQ6_1677_MONOMER.
- single-stranded DNA <=> a short RNA Segment in the intracellular. MNXR63873_i (EC 2.7.7.-), encoded by MetaCyc_GHQ6_1675_MONOMER.
- ATP + cob(I)yrinate a,c-diamide <=> adenosylcob(III)yrinate a,c-diamide + triphosphate(4-) in the intracellular. MNXR62102_i (EC 2.5.1.17), encoded by MetaCyc_GHQ6_1471_MONOMER.
- 3-methyladenine + a DNA containing a purinic site <=> a DNA with alkylated adenine + H2O in the intracellular. MNXR24216_i (EC 3.2.2.20), encoded by MetaCyc_GHQ6_137_MONOMER.
- H2O + a protein-L-tyrosine phosphate <=> a [protein]-L-tyrosine + phosphate in the intracellular. MNXR20666_i (EC 3.1.3.48), encoded by MetaCyc_GHQ6_1656_MONOMER.
- H(+) + 3-isopropenyl-6-oxoheptanoate <=> 7-hydroxy-4-isopropenyl-7-methyloxepan-2-one in the intracellular. MNXR24096_i (EC 1.14.13.105), no gene assigned.
- (S)-4,5-dihydroxypentane-2,3-dione <=> (2S,4S)-2-methyl-2,4-dihydroxydihydrofuran-3-one in the intracellular. MNXR20792_i, no gene assigned.
- H2O + (2S,4S)-2-methyl-2,4-dihydroxydihydrofuran-3-one <=> (2S,4S)-2-methyl-2,3,3,4-tetrahydroxytetrahydrofuran in the intracellular. MNXR20794_i, no gene assigned.
- 2-acylglycerol <=> a monoacylglycerol in the intracellular. MNXR63184_i, no gene assigned.
- ATP + double-stranded DNA <=> a negatively supercoiled DNA + ADP + phosphate in the intracellular. MNXR61838_i (EC 5.99.1.3), encoded by MetaCyc_GHQ6_5_MONOMER or MetaCyc_GHQ6_9_MONOMER.
- a negatively supercoiled DNA <=> a relaxed DNA in the intracellular. MNXR20040_i (EC 5.99.1.2), encoded by MetaCyc_GHQ6_294_MONOMER.
- (S)-4,5-dihydroxypentane-2,3-dione <=> (2R,4S)-2-methyl-2,4-dihydroxydihydrofuran-3-one in the intracellular. MNXR62124_i, no gene assigned.
- H2O + (2R,4S)-2-methyl-2,4-dihydroxydihydrofuran-3-one <=> (2R,4S)-2-methyltetrahydrofuran-2,3,3,4-tetrol in the intracellular. MNXR62125_i, no gene assigned.
- 2-Hydroxy-2,4-pentadienoate <=> (3Z)-2-oxopent-3-enoate in the intracellular. MNXR63002_i, no gene assigned.
- a tRNA pseudouridine38-40 <=> a tRNA uridine38-40 in the intracellular. MNXR48354_i (EC 5.4.99.12), encoded by MetaCyc_GHQ6_507_MONOMER or MetaCyc_GHQ6_1454_MONOMER.
- ATP + protein polypeptide chain <=> a phosphoprotein + ADP in the intracellular. ATP:protein phosphotransferase (EC 2.7.1.13, 2.7.11.1, 2.7.11.10, 2.7.11.11, 2.7.11.12, 2.7.11.13, 2.7.11.17, 2.7.11.21, 2.7.11.22, 2.7.11.24, 2.7.11.25, 2.7.11.30, 2.7.11.8, 2.7.11.9, 2.7.12.1, 2.7.12.2), encoded by MetaCyc_GHQ6_47_MONOMER or MetaCyc_GHQ6_48_MONOMER or MetaCyc_GHQ6_1589_MONOMER or MetaCyc_GHQ6_2005_MONOMER.
- 3-trans,5-cis-tetradecadienoyl-CoA <=> 2-trans,5-cis-tetradecadienoyl-CoA in the intracellular. MNXR63919_i, no gene assigned.
- H2O + 2-trans,5-cis-tetradecadienoyl-CoA <=> 3-hydroxy-5-cis-tetradecenoyl-CoA in the intracellular. MNXR24269_i, encoded by MetaCyc_GHQ6_738_MONOMER or MetaCyc_GHQ6_821_MONOMER.
- a DNA segment <=> a DNA segment in reverse orientation in the intracellular. MNXR24194_i (EC 5.99.1.-), encoded by MetaCyc_GHQ6_1433_MONOMER.
- glycine + L-tyrosine zwitterion + L-aspartate(1-) + L-lysinium(1+) + L-threonine zwitterion + L-isoleucine zwitterion + L-leucine zwitterion + L-valine zwitterion + L-argininium(1+) + L-asparagine zwitterion + glutamate(1-) + L-glutamine zwitterion + L-proline + L-histidine zwitterion + L-alanine zwitterion + L-serine + L-cysteine zwitterion + L-methionine zwitterion + L-phenylalanine + L-tryptophan zwitterion + AMP + GMP(3-) + CMP + UMP(2-) + dAMP + dGMP(2-) + dCMP(2-) + dTMP + glycogen + ATP => ADP + phosphate + biomass in the biomass. BIOMASS_REACTION, no gene assigned.
- beta-D-glucose + long chain polyphosphate <=> beta-D-glucose 6-phosphate(2-) + long chain polyphosphate in the intracellular. MNXR19557_i (EC 2.7.1.63), encoded by MetaCyc_GHQ6_1388_MONOMER.
- H2O + long chain polyphosphate <=> long chain polyphosphate + phosphate in the intracellular. MNXR20341_i (EC 3.6.1.11), encoded by MetaCyc_GHQ6_852_MONOMER.
- ATP + long chain polyphosphate <=> long chain polyphosphate + ADP in the intracellular. MNXR20651_i (EC 2.7.4.1), encoded by MetaCyc_GHQ6_1969_MONOMER.
- polypeptide <=> 2 polypeptide in the intracellular. MNXR19827_i (EC 3.4.11.-, 3.4.11.2, 3.4.21.-), encoded by MetaCyc_GHQ6_274_MONOMER or MetaCyc_GHQ6_792_MONOMER.